Primary bile acid biosynthesis in an organism or community that the file does not name
Subsystem of Human_Database_251022 (norle/THG_The-Human-GEM-protocol), a genome-scale metabolic model of an organism or community that the file does not name. It holds 32 reactions and 17 genes.

1. R01463_cytosol (R01463_c), EC 1.14.14.23
   1.5 Cholesterol + 1.5 Oxygen + [Reduced NADPH---hemoprotein reductase] → 1.5 7alpha-Hydroxycholesterol + [Oxidized NADPH---hemoprotein reductase] + 1.5 H2O  (cytosol)
   Genes: CYP7A1 or POR

2. R04263_cytosol (R04263_c), EC 1.1.1.181
   7alpha-Hydroxycholesterol + NAD+ → 7alpha-Hydroxycholest-4-en-3-one + NADH + C00080  (cytosol)
   Genes: HSD3B7

3. R04807_cytosol (R04807_c), EC 1.14.15.15
   3alpha,7alpha,12alpha-Trihydroxy-5beta-cholestane + Oxygen + 2 C00080 + Reduced adrenal ferredoxin → 3alpha,7alpha,12alpha,26-Tetrahydroxy-5beta-cholestane + H2O + Oxidized adrenal ferredoxin  (cytosol)
   Genes: CYP27A1

4. R08759_cytosol (R08759_c), EC 1.14.15.15
   3alpha,7alpha,12alpha,26-Tetrahydroxy-5beta-cholestane + C00080 → 3alpha,7alpha,12alpha-Trihydroxy-5beta-cholestan-26-al  (cytosol)
   Genes: CYP27A1

5. R08761_cytosol (R08761_c), EC 1.14.15.15
   3alpha,7alpha,12alpha-Trihydroxy-5beta-cholestan-26-al + Oxygen + C00080 + Reduced adrenal ferredoxin → 3alpha,7alpha,12alpha-Trihydroxy-5beta-cholestanoate + H2O + Oxidized adrenal ferredoxin  (cytosol)
   Genes: CYP27A1

6. R08733_cytosol (R08733_c), EC 6.2.1.7
   3alpha,7alpha,12alpha-Trihydroxy-5beta-cholestanoate + ATP + CoA → (25R)-3alpha,7alpha,12alpha-Trihydroxy-5beta-cholestan-26-oyl-CoA + AMP + Diphosphate  (cytosol)
   Genes: SLC27A5 or SLC27A2

7. R08734_cytosol (R08734_c), EC 5.1.99.4
   (25R)-3alpha,7alpha,12alpha-Trihydroxy-5beta-cholestan-26-oyl-CoA → (25S)-3alpha,7alpha,12alpha-Trihydroxy-5beta-cholestan-26-oyl-CoA  (cytosol)
   Genes: AMACR

8. R08505_cytosol (R08505_c), EC 1.14.15.15
   Cholesterol + Oxygen + 2 C00080 + Reduced adrenal ferredoxin → Cholest-5-ene-3beta,26-diol + H2O + Oxidized adrenal ferredoxin  (cytosol)
   Genes: CYP27A1

9. R07372_cytosol (R07372_c), EC 1.14.14.23
   1.5 Cholest-5-ene-3beta,26-diol + [Reduced NADPH---hemoprotein reductase] + 1.5 Oxygen → 1.5 7alpha,27-Dihydroxycholesterol + [Oxidized NADPH---hemoprotein reductase] + 1.5 H2O  (cytosol)
   Genes: CYP7B1 or CYP7A1 or POR

10. R08724_cytosol (R08724_c), EC 1.1.1.181
   7alpha,27-Dihydroxycholesterol + NAD+ → 7alpha,26-Dihydroxy-4-cholesten-3-one + NADH + C00080  (cytosol)
   Genes: HSD3B7

11. R04806_cytosol (R04806_c), EC 1.14.15.15
   3alpha,7alpha-Dihydroxy-5beta-cholestane + Oxygen + 2 C00080 + Reduced adrenal ferredoxin → 3alpha,7alpha,26-Trihydroxy-5beta-cholestane + H2O + Oxidized adrenal ferredoxin  (cytosol)
   Genes: CYP27A1

12. R08758_cytosol (R08758_c), EC 1.14.15.15
   3alpha,7alpha,26-Trihydroxy-5beta-cholestane + C00080 → 3alpha,7alpha-Dihydroxy-5beta-cholestan-26-al  (cytosol)
   Genes: CYP27A1

13. R08760_cytosol (R08760_c), EC 1.14.15.15
   3alpha,7alpha-Dihydroxy-5beta-cholestan-26-al + Oxygen + C00080 + Reduced adrenal ferredoxin → 3alpha,7alpha-Dihydroxy-5beta-cholestanate + H2O + Oxidized adrenal ferredoxin  (cytosol)
   Genes: CYP27A1

14. R08738_cytosol (R08738_c), EC 6.2.1.7
   3alpha,7alpha-Dihydroxy-5beta-cholestanate + ATP + CoA → (25R)-3alpha,7alpha-Dihydroxy-5beta-cholestanoyl-CoA + AMP + Diphosphate  (cytosol)
   Genes: SLC27A5 or SLC27A2

15. R08727_cytosol (R08727_c), EC 1.14.14.29
   3beta-Hydroxy-5-cholestenoate + Oxygen + NADPH + C00080 → 3beta,7alpha-Dihydroxy-5-cholestenoate + NADP+ + H2O  (cytosol)
   Genes: CYP7B1

16. R08728_cytosol (R08728_c), EC 1.1.1.181
   3beta,7alpha-Dihydroxy-5-cholestenoate + NAD+ → 7alpha-Hydroxy-3-oxo-4-cholestenoate + NADH + C00080  (cytosol)
   Genes: HSD3B7

17. R07296_cytosol (R07296_c), EC 2.3.1.65
   Choloyl-CoA + H2O + C00080 → Cholic acid + CoA  (cytosol)
   Genes: BAAT or ACOT2 or ACOT7 or ACOT4 or ACOT8

18. R02794_cytosol (R02794_c), EC 6.2.1.7
   ATP + Cholic acid + CoA → AMP + Diphosphate + Choloyl-CoA  (cytosol)
   Genes: SLC27A5 or SLC27A2

19. R03719_cytosol (R03719_c), EC 2.3.1.176
   Propanoyl-CoA + Choloyl-CoA → CoA + 3alpha,7alpha,12alpha-Trihydroxy-5beta-24-oxocholestanoyl-CoA  (cytosol)
   Genes: SCP2

20. R03720_cytosol (R03720_c), EC 2.3.1.65
   Choloyl-CoA + Taurine → CoA + Taurocholate  (cytosol)
   Genes: BAAT or ACOT2 or ACOT7 or ACOT4 or ACOT8

21. R03718_cytosol (R03718_c), EC 2.3.1.65
   Choloyl-CoA + Glycine → CoA + Glycocholate  (cytosol)
   Genes: BAAT or ACOT2 or ACOT7 or ACOT4 or ACOT8

22. R04823_cytosol (R04823_c), EC 1.3.1.3
   7alpha,12alpha-Dihydroxy-5beta-cholestan-3-one + NADP+ → 4-Cholesten-7alpha,12alpha-diol-3-one + NADPH + C00080  (cytosol)
   Genes: AKR1D1

23. R07207_cytosol (R07207_c), EC 1.14.14.25
   1.5 Cholesterol + [Reduced NADPH---hemoprotein reductase] + 1.5 Oxygen → 1.5 Cerebrosterol + [Oxidized NADPH---hemoprotein reductase] + 1.5 H2O  (cytosol)
   Genes: CYP46A1

24. R07208_cytosol (R07208_c), EC 1.14.14.26
   1.5 Cerebrosterol + [Reduced NADPH---hemoprotein reductase] + 1.5 Oxygen → 1.5 (24S)-Cholest-5-ene-3beta,7alpha,24-triol + [Oxidized NADPH---hemoprotein reductase] + 1.5 H2O  (cytosol)
   Genes: CYP39A1

25. R08721_cytosol (R08721_c), EC 1.1.1.181
   (24S)-Cholest-5-ene-3beta,7alpha,24-triol + NAD+ → 7alpha,24-Dihydroxy-4-cholesten-3-one + NADH + C00080  (cytosol)
   Genes: HSD3B7

26. R04817_cytosol (R04817_c), EC 1.3.1.3
   7alpha-Hydroxy-5beta-cholestan-3-one + NADP+ → 7alpha-Hydroxycholest-4-en-3-one + NADPH + C00080  (cytosol)
   Genes: AKR1D1

27. R07209_cytosol (R07209_c), EC 1.14.14.29
   1.5 25-Hydroxycholesterol + [Reduced NADPH---hemoprotein reductase] + 1.5 Oxygen → 1.5 Cholest-5-ene-3beta,7alpha,25-triol + [Oxidized NADPH---hemoprotein reductase] + 1.5 H2O  (cytosol)
   Genes: CYP7B1

28. R08723_cytosol (R08723_c), EC 1.1.1.181
   Cholest-5-ene-3beta,7alpha,25-triol + NAD+ → 7alpha,25-Dihydroxy-4-cholesten-3-one + NADH + C00080  (cytosol)
   Genes: HSD3B7

29. R03974_cytosol (R03974_c), EC 2.3.1.65
   H2O + Chenodeoxycholate + CoA → Chenodeoxycholoyl-CoA  (cytosol)
   Genes: BAAT or ACOT2 or ACOT7 or ACOT4 or ACOT8

30. R04811_cytosol (R04811_c), EC 2.3.1.176
   Propanoyl-CoA + Chenodeoxycholoyl-CoA → CoA + 3alpha,7alpha-Dihydroxy-5beta-24-oxocholestanoyl-CoA  (cytosol)
   Genes: SCP2

31. R08744_cytosol (R08744_c), EC 2.3.1.65
   Chenodeoxycholoyl-CoA + Glycine → Glycochenodeoxycholate + CoA  (cytosol)
   Genes: BAAT or ACOT2 or ACOT7 or ACOT4 or ACOT8

32. R08745_cytosol (R08745_c), EC 2.3.1.65
   Chenodeoxycholoyl-CoA + Taurine → Taurochenodeoxycholate + CoA  (cytosol)
   Genes: BAAT or ACOT2 or ACOT7 or ACOT4 or ACOT8

Genes: HSD3B7, CYP7A1, POR, CYP7B1, SCP2, BAAT, ACOT2, ACOT7, ACOT4, ACOT8, SLC27A5, SLC27A2, CYP27A1, AKR1D1, CYP39A1, AMACR, CYP46A1